One subsystem of test (TRON-Bioinformatics/nf-core-test-datasets), a genome-scale metabolic model of an organism or community that the file does not name: 3 reactions.
The model file names no subsystems; reactions are grouped by the subsystem or pathway that their identifiers have in BiGG, VMH, KEGG or MetaCyc, so a group may be only a fragment of its pathway.

reaction | equation | compartment | EC | gene rule | PMID
Undecaprenyl-diphosphate phosphohydrolase | H2O + Bactoprenyl diphosphate => 2 H+ + Phosphate + Undecaprenylphosphate | cytosol | 3.6.1.27 | - | -
UDP-N-acetylmuramoyl-L-alanyl-gamma-D-glutamyl-meso-2,6-diaminopimeloyl-D-alanyl-D-alanine:undecaprenyl-phosphate phospho-N-acetylmuramoyl-pentapeptide-transferase | UDP-N-acetylmuramoyl-L-alanyl-D-glutamyl-6-carboxy-L-lysyl-D-alanyl- D-alanine + Undecaprenylphosphate <=> UMP + Undecaprenyl-diphospho-N-acetylmuramoyl-L-alanyl-D-glutamyl-meso-2-6-diaminopimeloyl-D-alanyl-D-alanine | cytosol | 2.7.8.13 | - | -
UDP-N-acetyl-D-glucosamine:undecaprenyl-diphospho-N-acetylmuramoyl-L-alanyl-gamma-D-glutamyl-meso-2,6-diaminopimeloyl-D-alanyl-D-alanine 4-beta-N-acetylglucosaminlytransferase | UDP-N-acetylglucosamine + Undecaprenyl-diphospho-N-acetylmuramoyl-L-alanyl-D-glutamyl-meso-2-6-diaminopimeloyl-D-alanyl-D-alanine <=> UDP + Undecaprenyl-diphospho-N-acetylmuramoyl--N-acetylglucosamine-L-ala-D-glu-meso-2-6-diaminopimeloyl-D-ala-D-ala | cytosol | 2.4.1.227 | - | -

Subsystem: Peptidoglycan biosynthesis